One subsystem of AGORA2 Mycobacterium abscessus 6G 0212, a genome-scale metabolic model of Mycobacterium abscessus 6G 0212, version 2.01: 11 reactions and 24 genes.
Reactions are grouped by the subsystem they have in other AGORA2 strains.

- Aminoacetaldehyde + H2O + NAD+ <=> Glycine + 2 H+ + NADH in the cytoplasm. aldehyde dehydrogenase (aminoacetaldehyde, nad[c]) (EC 1.2.1.3), encoded by HJ90_RS02510 or HJ90_RS01905 or HJ90_RS20775 or HJ90_RS10930 or HJ90_RS18490 or HJ90_RS20060 or HJ90_RS04240 or HJ90_RS10365.
- CO2 + NADH + Succinyl-CoA => 2-Oxoglutarate + CoA + NAD+ in the cytoplasm. 2-Oxogluterate synthase (EC 1.2.4.2, 1.8.1.4, 2.3.1.61), encoded by HJ90_RS17640 or HJ90_RS17640.
- D-Glyceraldehyde + H+ + NADH <=> Glycerol + NAD+ in the cytoplasm. alcohol dehydrogenase (glycerol) (EC 1.1.1.1), encoded by HJ90_RS02125 or HJ90_RS03040 or HJ90_RS14535 or HJ90_RS14345 or HJ90_RS20005 or HJ90_RS07890 or HJ90_RS02955.
- glycerone + Phosphoenolpyruvate => Dihydroxyacetone phosphate + Pyruvate in the cytoplasm. Dihydroxyacetone phosphotransferase (EC 2.7.1.121), encoded by HJ90_RS23855.
- H2O + Pyruvate + Ubiquinone-8 => Acetate + CO2 + Ubiquinol-8 in the cytoplasm. pyruvate oxidase (EC 1.2.2.2), encoded by HJ90_RS24155.
- Acetate + ATP <=> Acetyl phosphate + ADP in the cytoplasm. acetate kinase (EC 2.7.2.1), encoded by HJ90_RS03795.
- Acetyl phosphate + H2O => Acetate + H+ + phosphate in the cytoplasm. acylphosphatase (2) (EC 3.6.1.7), encoded by HJ90_RS26010.
- Acetyl-CoA + phosphate <=> Acetyl phosphate + CoA in the cytoplasm. phosphotransacetylase (EC 2.3.1.8), encoded by HJ90_RS03790.
- H2O + (S)-lactaldehyde + NAD+ => 2 H+ + L-lactate + NADH in the cytoplasm. Lactaldehyde Dehydrogenase (EC 1.2.1.22), encoded by HJ90_RS06655.
- H2O + (R)-S-lactoylglutathionate(1-) => Reduced glutathione + H+ + D-lactate in the cytoplasm. Hydroxyacylglutathione Hydrolase (EC 3.1.2.6), encoded by HJ90_RS10525.
- Reduced glutathione + methylglyoxal => (R)-S-lactoylglutathionate(1-) in the cytoplasm. Lactoylglutathione Lyase (EC 4.4.1.5), encoded by HJ90_RS12015.

Subsystem: Pyruvate metabolism